# Phospholipid Biosynthesis CL(10:0/16:1(9Z)/18:0/26:0) (PW757092)

Organism: Escherichia coli
Category: Metabolic

## Description
Phospholipids are membrane components in E. coli. The major phospholipids of E. coli are phosphatidylethanolamine, phosphatidylglycerol and cardiolipin. All phospholipids contain sn-glycerol-3-phosphate esterified with fatty acids at the sn-1 and sn-2 positions. The reaction starts from a glycerone phosphate (dihydroxyacetone phosphate) produced in glycolysis. The glycerone phosphate is transformed to a sn-glycerol 3-phosphate (glycerol 3 phosphate) by NADPH driven glycerol-3-phosphate dehydrogenase. Sn-glycerol 3-phosphate is transformed to a 1-acyl-sn-glycerol 3-phosphate(1-oleyl-2-lyso-phosphatidate , 1-palmitoylglycerol 3-phosphate , 1-stearoyl-sn-glycerol 3-phosphate). This can be achieve by a sn-glycerol-3-phosphate 1-0-acyltransferase that interacts either with a long-chain acyl-CoA or with an acyl-[acp]. The 1-acyl-sn-glycerol 3-phosphate is transformed into a 1,2-diacyl-sn-glycerol 3-phosphate through a 1-acylglycerol-3-phosphate O-acyltransferase. This compound is then converted into a CPD-diacylglycerol through a CTP (phosphatidate cytididyltransferase. CPD-diacylglycerol can be transformed either to a L-1-phosphatidylserine or a L-1-phosphatidylglycerol-phosphate through a phosphatidylserine synthase or a phosphatidylglycerophosphate synthase respectively. The L-1-phosphatidylserine transforms into L-1-phosphatidylethanolamine through a phosphatidylserine decarboxylase, o the other hand L-1-phosphatidylglycerol-phosphate gets transformed into a L-1-phosphatidyl-glycerol through a phosphatidylglycerophosphatase. These 2 products combines produce a cardiolipin and a ethanolamine. The L-1 phosphatidyl-glycerol can also interact with cardiolipin synthase resulting in a glycerol and a cardiolipin.

## References
PMID 26443744